One subsystem of Gut microbiome atlas model msp_1584, a genome-scale metabolic model of Pseudoflavonifractor capillosus (metagenomic species pangenome msp_1584): 3 reactions.
The model file names no subsystems; reactions are grouped by the subsystem or pathway that their identifiers have in BiGG, VMH, KEGG or MetaCyc, so a group may be only a fragment of its pathway.

reaction | equation | compartment | EC | gene rule | PMID
D-threo-2,4-diaminopentanoate:NADP+ oxidoreductase(phosphorylating) | H2O + NADP + 2,4-Diaminopentanoate <-> NADPH + NH3 + H+ + 2-Amino-4-oxopentanoate | cytosol | 1.2.1.12, 1.4.1.12 | - | -
D-Ornithine:2-oxoglutarate aminotransferase | D-Ornithine + 2-Oxo acid <-> H+ + 2-Oxo-5-aminovalerate + D-Amino acid | cytosol | 2.6.1.21 | - | -
D-Arginine:2-oxoglutarate aminotransferase | D-Arginine + 2-Oxo acid <-> H+ + 2-Oxo-5-guanidinopentanoate + D-Amino acid | cytosol | 2.6.1.21 | - | -

Subsystem: D-Arginine and D-ornithine metabolism